Thiamine metabolism in Acinetobacter baumannii NIPH 615
Subsystem of AGORA2 Acinetobacter baumannii NIPH 615, a genome-scale metabolic model of Acinetobacter baumannii NIPH 615, version 2.01. It holds 13 reactions and 14 genes.

- 5-amino-1-(5-phospho-D-ribosyl)imidazole + H2O → 4-Amino-5-hydroxymethyl-2-methylpyrimidine + glycolaldehyde + 0.5 O2 + phosphate in the cytosol. 4-amino-5-hydroxymethyl-2-methylpyrimidine synthetase, encoded by F978_RS04980.
- 4-Amino-5-hydroxymethyl-2-methylpyrimidine + ATP → 4-Amino-2-methyl-5-phosphomethylpyrimidine + ADP + H+ in the cytosol. hydroxymethylpyrimidine kinase (ATP) (EC 2.7.1.49), encoded by F978_RS07955.
- 4-Amino-2-methyl-5-phosphomethylpyrimidine + ATP → 2-Methyl-4-amino-5-hydroxymethylpyrimidine diphosphate + ADP in the cytosol. phosphomethylpyrimidine kinase (EC 2.7.4.7), encoded by 1217641.3.1387_18.peg.
- 2-Methyl-4-amino-5-hydroxymethylpyrimidine diphosphate + 4-Methyl-5-(2-phosphoethyl)-thiazole + H+ → Diphosphate + Thiamin monophosphate in the cytosol. thiamine-phosphate diphosphorylase (EC 2.5.1.3), encoded by F978_RS16195.
- ATP + Thiamin monophosphate → ADP + Thiamine diphosphate in the cytosol. thiamine-phosphate kinase (EC 2.7.4.16), encoded by F978_RS21040.
- 2-Methyl-4-amino-5-hydroxymethylpyrimidine diphosphate + 4-Methyl-5-[2-(phosphonooxy)ethyl]-1,3-thiazole-2-carboxylate + 2 H+ ⇌ CO2 + Diphosphate + Thiamin monophosphate in the cytosol. Thiamine-phosphate diphosphorylase, encoded by 1217641.3.3102_5.peg.
- 5-amino-1-(5-phospho-D-ribosyl)imidazole + H2O + NAD+ → 4-Amino-2-methyl-5-phosphomethylpyrimidine + 2 Formate + 3 H+ + NADH in the cytosol. 4-amino-2-methyl-5-phosphomethylpyrimidine synthetase, no gene assigned.
- 5-amino-1-(5-phospho-D-ribosyl)imidazole + S-Adenosyl-L-methionine → 4-Amino-2-methyl-5-phosphomethylpyrimidine + carbon monoxide + 5-Deoxyadenosine + Formate + 2 H+ + L-methionine in the cytosol. 4-amino-2-methyl-5-phosphomethylpyrimidine synthetase, encoded by 1217641.3.794_16.peg.
- Glycine + O2 → Hydrogen peroxide + Iminoglycine in the cytosol. Glycine oxidase (EC 1.4.3.19), encoded by 1217641.3.1465.peg.
- 1-deoxy-D-xylulose 5-phosphate + Iminoglycine + Thiocarboxy-[ThiS protein] ⇌ 2-[(2R,5Z)-2-Carboxy-4-methylthiazol-5(2H)-ylidene]ethyl phosphate + 2 H2O + H+ + [ThiS protein] in the cytosol. Thiazole synthase, encoded by 1217641.3.2913.peg.
- Glycine + H2O + O2 → glyoxylate + Hydrogen peroxide + Ammonium in the cytosol. Glycine oxidase (EC 1.4.3.19, 1.4.3.3), encoded by F978_RS08355.
- 4-Methyl-5-(2-hydroxyethyl)-thiazole + ATP → 4-Methyl-5-(2-phosphoethyl)-thiazole + ADP + H+ in the cytosol. hydroxyethylthiazole kinase (EC 2.7.1.50), encoded by F978_RS14330.
- ATP + L-cysteine + 1-deoxy-D-xylulose 5-phosphate + L-tyrosine → 4-Hydroxy-benzyl alcohol + 4-Methyl-5-(2-phosphoethyl)-thiazole + L-alanine + AMP + CO2 + H2O + H+ + Diphosphate in the cytosol. thiazole phosphate synthesis, encoded by F978_RS11000 and unknown genes and F978_RS15255 and F978_RS15250.